Arginine and proline metabolism in Homo sapiens
Subsystem of blankName (saracardoso/Metabolic_Models), a genome-scale metabolic model of Homo sapiens. It holds 65 reactions and 53 genes.

1. MAR03809, EC 2.1.3.3
   citrulline + H+ + Pi <-> carbamoyl-phosphate + ornithine  (mitochondria)
   Genes: OTC
   Evidence: PMID 12788037, 893420

2. MAR03807, EC 2.6.1.13
   AKG + ornithine <-> glutamate + L-glutamate 5-semialdehyde  (mitochondria)
   Genes: OAT
   Evidence: PMID 11465067, 3816496, 6819292

3. MAR03806, EC 1.5.1.12
   glutamate + 2 H+ + NADH <-> H2O + L-glutamate 5-semialdehyde + NAD+  (mitochondria)
   Genes: ALDH4A1
   Evidence: PMID 1286669, 2211729

4. MAR03820, EC 1.5.1.12
   1-pyrroline-5-carboxylate + H+ + H2O <-> L-glutamate 5-semialdehyde  (mitochondria)
   Genes: ALDH4A1
   Evidence: PMID 1286669, 2211729, 8621661

5. MAR03895, EC 2.7.2.11
   ATP + glutamate -> ADP + glutamyl-5-phosphate  (mitochondria)
   Genes: ALDH18A1
   Evidence: PMID 10736367, 8761662

6. MAR03897, EC 1.2.1.41
   glutamyl-5-phosphate + H+ + NADPH -> L-glutamate 5-semialdehyde + NADP+ + Pi  (mitochondria)
   Genes: ALDH18A1
   Evidence: PMID 10736367, 8761662

7. MAR08416
   acetyl-CoA + glutamate -> CoA + H+ + N-acetyl-L-glutamate  (mitochondria)
   Genes: NAGS

8. MAR03816, EC 3.5.3.1
   arginine + H2O -> ornithine + urea  (cytosol)
   Genes: ARG2 or ARG1
   Evidence: PMID 12055339, 3583682, 743206, 9144563

9. MAR04212, EC 4.1.1.17
   H+ + ornithine -> CO2 + putrescine  (cytosol)
   Genes: ODC1
   Evidence: PMID 10623504, 15670771, 6853503, 8608396

10. MAR04075, EC 2.5.1.16
   putrescine + S-adenosylmethioninamine -> 5-methylthioadenosine + H+ + spermidine  (cytosol)
   Genes: SRM
   Evidence: PMID 2730590, 3109311

11. MAR05384, EC 2.4.2.28
   5-methylthioadenosine + Pi -> adenine + methylthioribose-1p  (cytosol)
   Genes: MTAP
   Evidence: PMID 1903946, 415762, 5378381, 7732755

12. MAR04077, EC 2.5.1.16, 2.5.1.22
   S-adenosylmethioninamine + spermidine -> 5-methylthioadenosine + H+ + spermine  (cytosol)
   Genes: SMS or SRM
   Evidence: PMID 2730590, 3109311

13. MAR06938, EC 2.3.1.57
   CoA + H+ + N1-acetylspermidine <-> acetyl-CoA + spermidine  (cytosol)
   Genes: SAT1 or SAT2
   Evidence: PMID 10978316

14. MAR06940
   CoA + H+ + N8-acetylspermidine <-> acetyl-CoA + spermidine  (cytosol)

15. MAR08603, EC 2.3.1.57
   acetyl-CoA + putrescine -> CoA + H+ + N-acetylputrescine  (cytosol)
   Genes: SAT1 or SAT2

16. MAR08604, EC 1.4.3.4
   H2O + N-acetylputrescine + O2 -> H+ + H2O2 + N4-acetylaminobutanal + NH3  (cytosol)
   Genes: AOC1 or MAOB or AOC3 or AOC2 or MAOA

17. MAR08605, EC 1.2.1.3
   H2O + N4-acetylaminobutanal + NAD+ -> 4-acetamidobutanoate + 2 H+ + NADH  (cytosol)
   Genes: ALDH3A2 or ALDH2 or ALDH1B1 or ALDH9A1 or ALDH7A1

18. MAR06965, EC 2.5.1.46
   dehydrospermidine + H+ + NADH <-> NAD+ + spermidine  (cytosol)
   Genes: DHPS
   Evidence: PMID 9188485, 9188485, 9188485, 9188485

19. MAR08606, EC 1.4.3.22
   H2O + O2 + putrescine -> 4-aminobutanal + H+ + H2O2 + NH3  (cytosol)
   Genes: AOC1 or AOC2 Closed in the default model.

20. MAR08425, EC 3.5.1.14
   H2O + N-acetylornithine <-> acetate + ornithine  (cytosol)
   Genes: ABHD14A-ACY1 or ACY1

21. MAR03832, EC 3.5.3.6
   arginine + H2O -> citrulline + H+ + NH3  (cytosol) Closed in the default model.

22. MAR03956, EC 4.2.1.1
   CO2 + H2O -> H+ + HCO3-  (mitochondria)
   Genes: CA5B or CA5A

23. MAR04073, EC 4.1.1.50
   H+ + SAM -> CO2 + S-adenosylmethioninamine  (cytosol)
   Genes: AMD1
   Evidence: PMID 1764068

24. MAR04190, EC 1.14.13.39
   arginine + H+ + NADPH + O2 -> H2O + N-(omega)-hydroxyarginine + NADP+  (cytosol)
   Genes: NOS2 or NOS1 or NOS3
   Evidence: PMID 11125020, 7515853 Closed in the default model.

25. MAR03993, EC 1.14.13.39
   2 N-(omega)-hydroxyarginine + NADPH + 2 O2 -> 2 citrulline + H+ + 2 H2O + NADP+ + 2 NO  (cytosol)
   Genes: NOS2 or NOS1 or NOS3 Closed in the default model.

26. MAR04191, EC 4.1.1.19
   arginine + H+ -> agmatine + CO2  (mitochondria)
   Genes: AZIN2
   Evidence: PMID 10800966, 14738999 Closed in the default model.

27. MAR04424, EC 3.5.3.11
   agmatine + H2O -> putrescine + urea  (mitochondria)
   Genes: AGMAT
   Evidence: PMID 11804860, 14648699

28. MAR04422, EC 4.1.1.17
   H+ + ornithine -> CO2 + putrescine  (extracellular)
   Genes: ODC1
   Evidence: PMID 10623504, 15670771, 6853503, 8608396

29. MAR04423, EC 1.4.3.10, 1.4.3.6
   H2O + O2 + putrescine -> 4-aminobutanal + H+ + H2O2 + NH3  (extracellular)
   Genes: AOC1 or AOC3 or AOC2
   Evidence: PMID 12072962, 15795708, 17006978, 6403048 Closed in the default model.

30. MAR04583, EC 2.1.1.2
   creatine + H+ + SAH <-> guanidinoacetate + SAM  (cytosol)
   Genes: GAMT
   Evidence: PMID 11165387, 12969151, 13192118, 15465786, 8547310

31. MAR06932, EC 1.4.3.6, 1.4.3.21, 1.4.3.22
   H2O + O2 + spermine -> H+ + H2O2 + NH3 + spermine monoaldehyde  (extracellular)
   Genes: AOC1 or AOC3 or AOC2
   Evidence: PMID 7040832, 10047787 Closed in the default model.

32. MAR06935, EC 1.4.3.6, 1.4.3.21, 1.4.3.22
   H2O + O2 + spermine monoaldehyde -> H+ + H2O2 + NH3 + spermine dialdehyde  (extracellular)
   Genes: AOC1 or AOC3 or AOC2
   Evidence: PMID 10047787, 7040832 Closed in the default model.

33. MAR06942, EC 1.4.3.6, 1.4.3.21, 1.4.3.22
   H2O + O2 + spermidine -> H+ + H2O2 + NH3 + spermidine monoaldehyde 1  (extracellular)
   Genes: AOC1 or AOC3 or AOC2
   Evidence: PMID 10047787, 7040832 Closed in the default model.

34. MAR06948, EC 1.4.3.6, 1.4.3.21, 1.4.3.22
   H2O + O2 + spermidine monoaldehyde 1 -> H+ + H2O2 + NH3 + spermidine dialdehyde  (extracellular)
   Genes: AOC1 or AOC3 or AOC2
   Evidence: PMID 7040832, 10047787 Closed in the default model.

35. MAR06945, EC 1.4.3.6, 1.4.3.21, 1.4.3.22
   H2O + O2 + spermidine -> H+ + H2O2 + NH3 + spermidine monoaldehyde 2  (extracellular)
   Genes: AOC1 or AOC3 or AOC2
   Evidence: PMID 7040832, 10047787 Closed in the default model.

36. MAR06951, EC 1.4.3.6, 1.4.3.21, 1.4.3.22
   H2O + O2 + spermidine monoaldehyde 2 -> H+ + H2O2 + NH3 + spermidine dialdehyde  (extracellular)
   Genes: AOC1 or AOC3 or AOC2
   Evidence: PMID 10047787, 7040832 Closed in the default model.

37. MAR06966, EC 2.5.1.46
   1,3-diaminopropane + 1-pyrroline <-> dehydrospermidine  (cytosol)
   Genes: DHPS
   Evidence: PMID 9188485, 9188485, 9188485, 9188485

38. MAR08426, EC 3.5.3.1
   arginine + H2O -> ornithine + urea  (mitochondria)
   Genes: ARG2 or ARG1

39. MAR08427, EC 2.7.3.2
   ADP + creatine-phosphate + H+ -> ATP + creatine  (mitochondria)
   Genes: CKM or CKMT2 or CKB or CKMT1A or CKMT1B Closed in the default model.

40. MAR08431
   creatine-phosphate -> creatinine + Pi  (cytosol)

41. MAR08432, EC 1.5.8.3
   FAD + sarcosine + THF -> 5,10-methylene-THF + FADH2 + glycine  (mitochondria)
   Genes: SARDH

42. 2, 3-Diketo-5-Methylthio-1-Phosphopentane Degradation Reaction (MAR00251)
   2,3-diketo-5-methylthiopentyl-1-phosphate + H2O + O2 -> 4-methylthio-2-oxobutanoic acid + formate + 2 H+ + Pi  (cytosol)
   Evidence: PMID 2543672 Closed in the default model.

43. MAR08607
   4-methylthio-2-oxobutanoic acid + glutamine + 2 H+ -> glutamate + methionine  (cytosol)

44. L-Arginine, NADPH:Oxygen Oxidoreductase (Nitric-Oxide-Forming) (MAR02023), EC 1.14.13.39
   arginine + 2 NADPH + 2 O2 -> citrulline + 2 H2O + 2 NADP+ + NO  (cytosol)
   Genes: NOS2 or NOS1 or NOS3
   Evidence: PMID 11125020, 7515853

45. MAR03819, EC 1.5.1.12
   1-pyrroline-5-carboxylate + H+ + H2O <-> L-glutamate 5-semialdehyde  (cytosol)
   Genes: ALDH4A1

46. MAR03833, EC 1.5.1.2
   1-pyrroline-5-carboxylate + 2 H+ + NADPH -> NADP+ + proline  (cytosol)
   Genes: PYCR3 or PYCR2 or PYCR1 or LEFTY1
   Evidence: PMID 12514185, 2722838, 3768405, 6250440 Closed in the default model.

47. MAR04776, EC 1.14.11.2
   AKG + O2 + proline -> CO2 + succinate + trans-4-hydroxy-L-proline  (cytosol)
   Genes: P4HA2 or P4HA1 or P4HA3

48. MAR04778, EC 1.5.1.2
   NAD+ + trans-4-hydroxy-L-proline -> 2 H+ + L-1-pyrroline-3-hydroxy-5-carboxylate + NADH  (cytosol)
   Genes: PYCR3 or PYCR2 or PYCR1 or LEFTY1
   Evidence: PMID 12514185, 3768405, 6250440, 675382 Closed in the default model.

49. MAR04780, EC 1.5.1.2
   NADP+ + trans-4-hydroxy-L-proline -> 2 H+ + L-1-pyrroline-3-hydroxy-5-carboxylate + NADPH  (cytosol)
   Genes: PYCR3 or PYCR2 or PYCR1 or LEFTY1
   Evidence: PMID 12514185, 3768405, 6250440, 675382 Closed in the default model.

50. MAR08610, EC 1.5.99.8
   FAD + proline -> 1-pyrroline-5-carboxylate + FADH2 + H+  (cytosol)
   Genes: PRODH2

51. MAR03835, EC 1.5.1.2
   1-pyrroline-5-carboxylate + 2 H+ + NADH -> NAD+ + proline  (cytosol)
   Genes: PYCR3 or PYCR2 or PYCR1 or LEFTY1
   Evidence: PMID 12376638, 12514185, 16730026, 3768405, 6250440, 9003320 Closed in the default model.

52. MAR03837, EC 1.5.1.2
   1-pyrroline-5-carboxylate + 2 H+ + NADH -> NAD+ + proline  (mitochondria)
   Genes: PYCR3 or PYCR2 or PYCR1 or LEFTY1 Closed in the default model.

53. MAR03838, EC 1.5.99.8
   1-pyrroline-5-carboxylate + H+ + ubiquinol <-> proline + ubiquinone  (mitochondria)
   Genes: PRODH or PRODH2
   Evidence: PMID 18506409

54. MAR04777, EC 1.14.11.2
   AKG + O2 + proline -> CO2 + succinate + trans-4-hydroxy-L-proline  (mitochondria)
   Genes: P4HA2 or P4HA1 or P4HA3

55. MAR04779, EC 1.5.1.2
   NAD+ + trans-4-hydroxy-L-proline -> 2 H+ + L-1-pyrroline-3-hydroxy-5-carboxylate + NADH  (mitochondria)
   Genes: PYCR3 or PYCR2 or PYCR1 or LEFTY1
   Evidence: PMID 12514185, 3768405, 6250440, 675382 Closed in the default model.

56. MAR04784, EC 1.5.1.12
   2 H2O + L-1-pyrroline-3-hydroxy-5-carboxylate + NAD+ -> H+ + L-erythro-4-hydroxyglutamate + NADH  (mitochondria)
   Genes: ALDH4A1
   Evidence: PMID 1286669, 15535970, 2211729

57. MAR04786, EC 2.6.1.1, 2.6.1.23
   AKG + L-erythro-4-hydroxyglutamate -> 4-hydroxy-2-oxoglutarate + glutamate  (mitochondria)
   Genes: GOT1 or GOT2

58. MAR04787, EC 4.1.3.16
   4-hydroxy-2-oxoglutarate -> glyoxalate + pyruvate  (mitochondria)
   Genes: HOGA1

59. MAR08097, EC 1.5.1.12
   2 H+ + L-erythro-4-hydroxyglutamate + NADH <-> H2O + L-4-hydroxyglutamate semialdehyde + NAD+  (mitochondria)
   Genes: ALDH4A1

60. MAR08096, EC 1.5.1.12
   H+ + H2O + L-1-pyrroline-3-hydroxy-5-carboxylate <-> L-4-hydroxyglutamate semialdehyde  (mitochondria)
   Genes: ALDH4A1

61. MAR08098, EC 2.6.1.21
   L-erythro-4-hydroxyglutamate + OAA -> 4-hydroxy-2-oxoglutarate + aspartate  (mitochondria)
   Genes: GOT2

62. MAR04785, EC 1.5.1.12
   2 H2O + L-1-pyrroline-3-hydroxy-5-carboxylate + NADP+ -> H+ + L-erythro-4-hydroxyglutamate + NADPH  (mitochondria)
   Genes: ALDH4A1
   Evidence: PMID 1286669, 2211729

63. MAR04781, EC 1.5.1.2
   NADP+ + trans-4-hydroxy-L-proline -> 2 H+ + L-1-pyrroline-3-hydroxy-5-carboxylate + NADPH  (mitochondria)
   Genes: PYCR3 or PYCR2 or PYCR1 or LEFTY1
   Evidence: PMID 12514185, 3768405, 6250440, 675382

64. MAR08611, EC 1.5.99.8
   FAD + proline -> 1-pyrroline-5-carboxylate + FADH2 + H+  (mitochondria)
   Genes: PRODH or PRODH2 Closed in the default model.

65. MAR08609, EC 1.5.1.2
   1-pyrroline-5-carboxylate + 2 H+ + NADPH -> NADP+ + proline  (mitochondria)
   Genes: PYCR3 or PYCR2 or PYCR1 or LEFTY1 Closed in the default model.

Genes: ALDH4A1, OAT, OTC, ARG2, ARG1, PYCR3, PYCR2, PYCR1, LEFTY1, PRODH, PRODH2, ALDH18A1, CA5B, CA5A, NOS2, NOS1, NOS3, AMD1, SRM, SMS, AZIN2, ODC1, AOC1, AOC3, AOC2, AGMAT, GAMT, P4HA2, P4HA1, P4HA3, GOT1, GOT2, HOGA1, MTAP, SAT1, SAT2, DHPS, NAGS, ABHD14A-ACY1, ACY1, CKM, CKMT2, CKB, CKMT1A, CKMT1B, SARDH, MAOB, MAOA, ALDH3A2, ALDH2, ALDH1B1, ALDH9A1, ALDH7A1